# Cardiolipin Biosynthesis CL(i-13:0/i-15:0/a-17:0/i-22:0) (SMP0057931, PW058856)

Organism: Homo sapiens
Category: Disease

## Summary
Cardiolipin (CL) is an important component of the inner mitochondrial membrane where it constitutes about 20% of the total lipid composition. It is essential for the optimal function of numerous enzymes that are involved in mitochondrial energy metabolism. (Wikipedia) Cardiolipin biosynthesis occurs mainly in the mitochondria, but there also exists an alternative synthesis route for CDP-diacylglycerol that takes place in the endoplasmic reticulum. This second route may supplement this pathway. All membrane-localized enzymes are coloured dark green in the image. First, dihydroxyacetone phosphate (or glycerone phosphate) from glycolysis is used by the cytosolic enzyme glycerol-3-phosphate dehydrogenase [NAD(+)] to synthesize sn-glycerol 3-phosphate. Second, the mitochondrial outer membrane enzyme glycerol-3-phosphate acyltransferase esterifies an acyl-group to the sn-1 position of sn-glycerol 3-phosphate to form 1-acyl-sn-glycerol 3-phosphate (lysophosphatidic acid or LPA). Third, the enzyme 1-acyl-sn-glycerol-3-phosphate acyltransferase converts LPA into phosphatidic acid (PA or 1,2-diacyl-sn-glycerol 3-phosphate) by esterifying an acyl-group to the sn-2 position of the glycerol backbone. PA is then transferred to the inner mitochondrial membrane to continue cardiolipin synthesis. Fourth, magnesium-dependent phosphatidate cytidylyltransferase catalyzes the conversion of PA into CDP-diacylglycerol. Fifth, CDP-diacylglycerol--glycerol-3-phosphate 3-phosphatidyltransferase synthesizes phosphatidylglycerophosphate (PGP). Sixth, phosphatidylglycerophosphatase and protein-tyrosine phosphatase dephosphorylates PGP to form phosphatidylglycerol (PG). Last, cardiolipin synthase catalyzes the synthesis of cardiolipin by transferring a phosphatidyl group from a second CDP-diacylglycerol to PG. It requires a divalent metal cation cofactor. Newly synthesized cardiolipins undergo remodeling, a process carried out by the enzyme tafazzin. A mutated tafazzin gene disrupts this post-synthetic remodeling and causes Barth syndrome (BTHS), an X-linked human disease (PMID: 16973164). BTHS patients seem to lack acyl specificity and consequently, many potential cardiolipin species can exist (PMID: 16226238).

## Reactions and transport
1. NADH + Dihydroxyacetone phosphate + Hydrogen Ion => NAD + Glycerol 3-phosphate; enzyme: Glycerol-3-phosphate dehydrogenase [NAD(+)], cytoplasmic (GPD1)
2. Isotridecanoyl-CoA + Glycerol 3-phosphate => Coenzyme A + LPA(i-13:0/0:0); enzyme: Glycerol-3-phosphate acyltransferase 1, mitochondrial (GPAM)
3. LPA(i-13:0/0:0) + Isopentadecanoyl-CoA => Coenzyme A + PA(i-13:0/i-15:0); enzyme: 1-acyl-sn-glycerol-3-phosphate acyltransferase epsilon (AGPAT5)
4. PA(i-13:0/i-15:0) + Cytidine triphosphate => CDP-DG(i-13:0/i-15:0) + Pyrophosphate; enzyme: Phosphatidate cytidylyltransferase 2 (CDS2); EC 2.7.7.41
5. CDP-DG(i-13:0/i-15:0) + Glycerol 3-phosphate => Cytidine monophosphate + PGP(i-13:0/i-15:0); enzyme: CDP-diacylglycerol--glycerol-3-phosphate 3-phosphatidyltransferase, mitochondrial (PGS1); EC 2.7.8.5
6. Water + PGP(i-13:0/i-15:0) => PG(i-13:0/i-15:0) + Phosphate; enzyme: Phosphatidylglycerophosphatase and protein-tyrosine phosphatase 1 (PTPMT1)
7. PG(i-13:0/i-15:0) + CDP-DG(a-17:0/i-22:0) => Cytidine monophosphate + CL(i-13:0/i-15:0/a-17:0/i-22:0); enzyme: Cardiolipin synthase (CRLS1)

## Linked pathways
Glycolysis via Dihydroxyacetone phosphate

## Proteins
Phosphatidate cytidylyltransferase 2 (CDS2, O95674); Cardiolipin synthase (CRLS1, Q9UJA2); CDP-diacylglycerol--glycerol-3-phosphate 3-phosphatidyltransferase, mitochondrial (PGS1, Q32NB8); Glycerol-3-phosphate acyltransferase 1, mitochondrial (GPAM, Q9HCL2); Glycerol-3-phosphate dehydrogenase [NAD(+)], cytoplasmic (GPD1, P21695); Phosphatidylglycerophosphatase and protein-tyrosine phosphatase 1 (PTPMT1, Q8WUK0); 1-acyl-sn-glycerol-3-phosphate acyltransferase epsilon (AGPAT5, Q9NUQ2)

## Metabolites
CDP-DG(a-17:0/i-22:0); CDP-DG(i-13:0/i-15:0); CL(i-13:0/i-15:0/a-17:0/i-22:0); Coenzyme A; Cytidine monophosphate; Cytidine triphosphate; Dihydroxyacetone phosphate; Glycerol 3-phosphate; Hydrogen Ion; Isopentadecanoyl-CoA; Isotridecanoyl-CoA; LPA(i-13:0/0:0); NAD; NADH; PA(i-13:0/i-15:0); PG(i-13:0/i-15:0); PGP(i-13:0/i-15:0); Phosphate; Pyrophosphate; Water

## References
PMID 16678169, PMID 21173190, PMID 22409430, PMID 18238778, PMID 16460752, PMID 24549054, PMID 7772607, PMID 14702039, PMID 17974005